KBase model GCF_000829315.1: Tryptophan metabolism
Organism: Wolbachia endosymbiont of Cimex lectularius
3 reactions.
The model file names no subsystems; reactions are grouped by the subsystem or pathway that their identifiers have in BiGG, VMH, KEGG or MetaCyc, so a group may be only a fragment of its pathway.

reaction | equation | compartment | EC | gene rule | PMID
rxn00728_c0: L-Kynurenine hydrolase | L-Alanine + H+ + Anthranilate -> H2O + L-Kynurenine | cytosol | 3.7.1.3 | - | -
rxn01437_c0: N-Formyl-L-kynurenine amidohydrolase | Formate + H+ + L-Kynurenine -> H2O + N-Formylkynurenine | cytosol | 3.5.1.9 | - | -
rxn00478_c0: L-tryptophan:oxygen 2,3-oxidoreductase (decyclizing) | N-Formylkynurenine -> O2 + L-Tryptophan | cytosol | 1.13.11.11, 1.13.11.52 | - | -